CoA synthesis in Acinetobacter baumannii AB 1649 8
Subsystem of AGORA2 Acinetobacter baumannii AB 1649 8, a genome-scale metabolic model of Acinetobacter baumannii AB 1649 8, version 2.01. It holds 11 reactions and 8 genes.

1. acyl-carrier protein synthase (ACPS1), EC 2.7.8.7
   apoprotein + CoA -> acyl carrier protein + H+ + adenosine 3,5-bismonophosphate(4-)  (cytosol)

2. 3-methyl-2-oxobutanoate hydroxymethyltransferase (MOHMT), EC 2.1.2.11
   3-methyl-2-oxobutanoate + H2O + 5,10-Methylenetetrahydrofolate -> 2-Dehydropantoate + 5,6,7,8-Tetrahydrofolate  (cytosol)
   Genes: 1221249.3.2757.peg

3. 2 dehydropantoate 2 reductase (DPRr), EC 1.1.1.169
   2-Dehydropantoate + H+ + NADPH <-> NADP+ + (R)-Pantoate  (cytosol)
   Genes: B745_RS0101415

4. pantothenate synthase (PANTS), EC 6.3.2.1
   beta-alanine + ATP + (R)-Pantoate -> AMP + H+ + (R)-Pantothenate + Diphosphate  (cytosol)
   Genes: 1221249.3.2756.peg

5. Pantothenate Kinase (PNTK), EC 2.7.1.33
   ATP + (R)-Pantothenate -> D-4-Phosphopantothenate + ADP + H+  (cytosol)
   Genes: 1221249.3.2369_9.peg

6. Phosphopantothenate-Cysteine Ligase (PPNCL3), EC 6.3.2.-, 6.3.2.5
   D-4-Phosphopantothenate + ATP + L-cysteine -> N-((R)-4-Phosphopantothenoyl)-L-cysteine + AMP + H+ + Diphosphate  (cytosol)
   Genes: B745_RS0114660

7. Phosphopantothenoylcysteine Decarboxylase (PPCDC), EC 4.1.1.36
   N-((R)-4-Phosphopantothenoyl)-L-cysteine + H+ -> CO2 + Pantetheine 4-phosphate  (cytosol)
   Genes: 1221249.3.2849.peg

8. Phosphopantetheine Adenylyltransferase (Ec 2.7.7.3) (PTPAT)
   ATP + H+ + Pantetheine 4-phosphate -> Dephospho-CoA + Diphosphate  (cytosol)
   Genes: 1221249.3.2415_15.peg

9. Dephospho Coenzyme A Kinase (DPCOAK), EC 2.7.1.24
   ATP + Dephospho-CoA -> ADP + CoA + H+  (cytosol)
   Genes: 1221249.3.540_12.peg

10. ATP:Pantothenate 4-Phosphotransferase (r0578), EC 2.7.1.33
   ATP + pantetheine <-> ADP + H+ + Pantetheine 4-phosphate  (cytosol)
   Genes: 1221249.3.2369_9.peg

11. (R)-4-Phosphopantothenate:L-Cysteine Ligase Ec:6.3.2.5 (r0671)
   D-4-Phosphopantothenate + CTP + L-cysteine -> N-((R)-4-Phosphopantothenoyl)-L-cysteine + CMP + H+ + Diphosphate  (cytosol)
   Genes: 1221249.3.2849.peg